AGORA2 Enterococcus durans ERR2230121: Tryptophan metabolism
Organism: Enterococcus durans ERR2230121
8 reactions and 8 genes.

- chorismate + L-glutamine → anthranilate + L-glutamate + proton + Pyruvate in the cytosol. anthranilate synthase (EC 4.1.3.27), encoded by ERR2230121.contigs.RAST.CDS.1458 and ERR2230121.contigs.RAST.CDS.1459.
- anthranilate + 5-Phospho-alpha-D-ribose 1-diphosphate → Diphosphate + N-(5-Phospho-D-ribosyl)anthranilate in the cytosol. anthranilate phosphoribosyltransferase (EC 2.4.2.18), encoded by ERR2230121.contigs.RAST.CDS.1461 or ERR2230121.contigs.RAST.CDS.1460.
- N-(5-Phospho-D-ribosyl)anthranilate ⇌ 1-(2-Carboxyphenylamino)-1-deoxy-D-ribulose 5-phosphate in the cytosol. phosphoribosylanthranilate isomerase (EC 5.3.1.24), encoded by ERR2230121.contigs.RAST.CDS.1463.
- 1-(2-Carboxyphenylamino)-1-deoxy-D-ribulose 5-phosphate + proton → C-(3-Indolyl)-glycerol 3-phosphate + Carbon dioxide + Water in the cytosol. indole-3-glycerol-phosphate synthase (EC 4.1.1.48), encoded by ERR2230121.contigs.RAST.CDS.1462.
- C-(3-Indolyl)-glycerol 3-phosphate + L-serine → Glyceraldehyde 3-phosphate + Water + L-tryptophan in the cytosol. tryptophan synthase (indoleglycerol phosphate) (EC 4.2.1.20), encoded by ERR2230121.contigs.RAST.CDS.1464 and ERR2230121.contigs.RAST.CDS.1465.
- C-(3-Indolyl)-glycerol 3-phosphate ⇌ Glyceraldehyde 3-phosphate + Indole in the cytosol. (1S,2R)-1-C-(indol-3-yl)glycerol 3-phosphate (EC 4.2.1.20), encoded by ERR2230121.contigs.RAST.CDS.1465 and ERR2230121.contigs.RAST.CDS.1464.
- Indole + L-serine → Water + L-tryptophan in the cytosol. tryptophan synthase (indole) (EC 4.2.1.122, 4.2.1.20), encoded by ERR2230121.contigs.RAST.CDS.1464 and ERR2230121.contigs.RAST.CDS.1465.
- chorismate + Ammonium → anthranilate + Water + proton + Pyruvate in the cytosol. anthranilate synthase 2 (EC 4.1.3.27), encoded by ERR2230121.contigs.RAST.CDS.1459 and ERR2230121.contigs.RAST.CDS.1458.

Genes: ERR2230121.contigs.RAST.CDS.1461, ERR2230121.contigs.RAST.CDS.1460, ERR2230121.contigs.RAST.CDS.1458, ERR2230121.contigs.RAST.CDS.1459, ERR2230121.contigs.RAST.CDS.1462, ERR2230121.contigs.RAST.CDS.1463, ERR2230121.contigs.RAST.CDS.1464, ERR2230121.contigs.RAST.CDS.1465